One subsystem of Model Exported from COBRA Toolbox (emilpaulitz/PCM), a genome-scale metabolic model of Arabidopsis thaliana: 7 reactions and 2 genes.

- L-Tryptophan [chloroplast] -> Melatonin biosynthesis ex-/import constraint [chloroplast] + L-Tryptophan [cytosol]. transport of tryptophan, no gene assigned.
- Melatonin biosynthesis ex-/import constraint [chloroplast] + Serotonin [cytosol] -> Serotonin [chloroplast]. transport of serotonin, no gene assigned.
- [FA0705] CoA 2:0 [Acetyl coenzyme A] + Serotonin -> CoA + N-Acetylserotonin in the chloroplast. acetyl-CoA:aralkylamine N-acetyltransferase (EC 2.3.1.87), encoded by NSI or AT1G26220. Rhea 25217, 25218; KEGG R02911; MetaNetX MNXR146465. Imported from aragem model, gpr from Uniprot
- N-Acetylserotonin [chloroplast] -> Melatonin precursor export pseudo metabolite [chloroplast] + N-Acetylserotonin [cytosol]. transport of N-Acetylserotonin, no gene assigned.
- Melatonin biosynthesis ex-/import constraint [chloroplast] + 5-Methoxytryptamine [cytosol] -> 5-Methoxytryptamine [chloroplast]. transport of 5-methoxytryptamine, no gene assigned.
- [FA0705] CoA 2:0 [Acetyl coenzyme A] + 5-Methoxytryptamine -> CoA + Melatonin in the chloroplast. SNAT reaction producing melatonin, encoded by NSI.
- Melatonin [chloroplast] -> Melatonin precursor export pseudo metabolite [chloroplast] + Melatonin [cytosol]. transport of melatonin, no gene assigned.

Subsystem: MetaCyc:serotonin and melatonin biosynthesis II